# De Novo Triacylglycerol Biosynthesis TG(22:0/a-15:0/i-13:0) (SMP0102623, PW103663)

Organism: Mus musculus
Category: Metabolic

## Summary
A triglyceride (TG, triacylglycerol, TAG, or triacylglyceride) is an ester derived from glycerol and three fatty acids. Triglycerides are the main constituents of body fat in humans and other animals, as well as vegetable fat. They are also present in the blood to enable the bidirectional transference of adipose fat and blood glucose from the liver, and are a major component of human skin oils (Wikipedia). De novo biosynthesis of triglycerides is also known as the phosphatidic acid pathway, and it is mainly associated with the liver and adipose tissue. All membrane-localized enzymes are coloured dark green in the image. First, dihydroxyacetone phosphate (or glycerone phosphate) from glycolysis is used by the cytosolic enzyme glycerol-3-phosphate dehydrogenase [NAD(+)] to synthesize sn-glycerol 3-phosphate. Second, the mitochondrial outer membrane enzyme glycerol-3-phosphate acyltransferase esterifies an acyl-group to the sn-1 position of sn-glycerol 3-phosphate to form 1-acyl-sn-glycerol 3-phosphate (lysophosphatidic acid or LPA). The next three steps are localized to the endoplasmic reticulum membrane. The enzyme 1-acyl-sn-glycerol-3-phosphate acyltransferase converts LPA into phosphatidic acid (1,2-diacyl-sn-glycerol 3-phosphate) by esterifying an acyl-group to the sn-2 position of the glycerol backbone. Next, magnesium-dependent phosphatidate phosphatase catalyzes the conversion of phosphatidic acid into diacylglycerol. Last, the enzyme diacylglycerol O-acyltransferase synthesizes triacylglycerol from diacylglycerol and a fatty acyl-CoA.

## Reactions
1. NADH + Dihydroxyacetone phosphate + Hydrogen Ion => NAD + Glycerol 3-phosphate; enzyme: Glycerol-3-phosphate dehydrogenase [NAD(+)], cytoplasmic (Gpd1)
2. Docosanoyl-CoA + Glycerol 3-phosphate => Coenzyme A + LPA(22:0/0:0); enzyme: Glycerol-3-phosphate acyltransferase 1, mitochondrial (Gpam)
3. Transport: LPA(22:0/0:0) [Mitochondrial Outer Membrane] => LPA(22:0/0:0) [Endoplasmic Reticulum Membrane]
4. Anteisopentadecanoyl-CoA + LPA(22:0/0:0) => Coenzyme A + PA(22:0/a-15:0); enzyme: 1-acyl-sn-glycerol-3-phosphate acyltransferase beta (Agpat2)
5. Water + PA(22:0/a-15:0) => DG(22:0/a-15:0/0:0) + Phosphate; enzyme: Phosphatidate phosphatase LPIN1 (Lpin1)
6. Isotridecanoyl-CoA + DG(22:0/a-15:0/0:0) => Coenzyme A + TG(22:0/a-15:0/i-13:0); enzyme: Diacylglycerol O-acyltransferase 1 (Dgat1)

## Linked pathways
Glycolysis via Dihydroxyacetone phosphate

## Proteins
Diacylglycerol O-acyltransferase 1 (Dgat1, Q9Z2A7); Glycerol-3-phosphate acyltransferase 1, mitochondrial (Gpam, Q61586); Phosphatidate phosphatase LPIN1 (Lpin1, Q91ZP3); 1-acyl-sn-glycerol-3-phosphate acyltransferase beta (Agpat2, Q8K3K7); Glycerol-3-phosphate dehydrogenase [NAD(+)], cytoplasmic (Gpd1, P13707)

## Metabolites
Anteisopentadecanoyl-CoA; Coenzyme A; DG(22:0/a-15:0/0:0); Dihydroxyacetone phosphate; Docosanoyl-CoA; Glycerol 3-phosphate; Hydrogen Ion; Isotridecanoyl-CoA; LPA(22:0/0:0); NAD; NADH; PA(22:0/a-15:0); Phosphate; TG(22:0/a-15:0/i-13:0); Water